Citrate cycle (TCA cycle) in Kytococcus sedentarius (strain ATCC 14392 / DSM 20547 / CCM 314 / 541)
Subsystem of Path2Models BMID000000140788, a genome-scale metabolic model of Kytococcus sedentarius (strain ATCC 14392 / DSM 20547 / CCM 314 / 541). It holds 24 reactions and 36 genes.
The model assigns no subsystems; reactions are grouped by the KEGG pathway of their KEGG reaction, so a group may be only a fragment of its pathway. Arrows are two-way because the pipeline did not curate directions.

- H(+) + oxalatosuccinate(3-) ⇌ CO(2) + 2-oxoglutarate in the intracellular. oxalosuccinate carboxy-lyase (2-oxoglutarate-forming) (EC 1.1.1.41, 1.1.1.42, 4.1.1.-), encoded by Ksed_19690 or MetaCyc_GI4L_1961_MONOMER.
- 2 H(+) + 2-oxoglutarate + Thiamine diphosphate ⇌ CO(2) + 3-Carboxy-1-hydroxypropyl-ThPP in the intracellular. R00621 (EC 1.2.4.2), encoded by Ksed_18450 or Ksed_06120 or Ksed_08180 or Ksed_16340 or Ksed_16350.
- [Dihydrolipoyllysine-residue succinyltransferase] S-succinyldihydrolipoyllysine + Thiamine diphosphate ⇌ 3-Carboxy-1-hydroxypropyl-ThPP + Enzyme N6-(lipoyl)lysine in the intracellular. R03316 (EC 1.2.4.2), encoded by Ksed_18450 or Ksed_06120 or Ksed_08180 or Ksed_16340 or Ksed_16350.
- H(+) + [Dihydrolipoyllysine-residue acetyltransferase] S-acetyldihydrolipoyllysine + Thiamine diphosphate ⇌ 2-Hydroxyethyl-ThPP + Enzyme N6-(lipoyl)lysine in the intracellular. R03270 (EC 1.2.4.1), encoded by Ksed_02350 or Ksed_02360 or Ksed_04530 or Ksed_04540 or Ksed_12060 or Ksed_02370 or Ksed_04520 or Ksed_06120 or Ksed_08180 or Ksed_16340.
- H(+) + H(+) + pyruvate + Thiamine diphosphate ⇌ CO(2) + 2-Hydroxyethyl-ThPP in the intracellular. pyruvate:thiamin diphosphate acetaldehydetransferase (decarboxylating) (EC 1.2.4.1, 2.2.1.6, 4.1.1.1), encoded by Ksed_02350 or Ksed_02360 or Ksed_04530 or Ksed_04540 or Ksed_12060 or Ksed_06130 or Ksed_02370 or Ksed_04520 or Ksed_06120 or Ksed_08180 or Ksed_16340 or MetaCyc_GI4L_234_MONOMER or MetaCyc_GI4L_235_MONOMER or MetaCyc_GI4L_450_MONOMER or MetaCyc_GI4L_451_MONOMER or MetaCyc_GI4L_854_MONOMER or MetaCyc_GI4L_1201_MONOMER.
- H(+) + CO(2) + reduced ferredoxin + acetyl-CoA(4-) ⇌ CoA + oxidized ferredoxin + pyruvate in the intracellular. pyruvate:ferredoxin 2-oxidoreductase (CoA-acetylating) (EC 1.2.7.-, 1.2.7.1), encoded by Ksed_02350 or Ksed_02360 or Ksed_02370 or Ksed_04520 or Ksed_04530 or Ksed_04540 or Ksed_06120 or Ksed_08180 or Ksed_12060 or Ksed_16340.
- 2 H(+) + CO(2) + 2 reduced ferredoxin + succinyl-CoA(5-) ⇌ CoA + 2 oxidized ferredoxin + 2-oxoglutarate in the intracellular. 2-oxoglutarate:ferredoxin oxidoreductase (decarboxylating) (EC 1.2.7.3), encoded by Ksed_06120 or Ksed_08180 or Ksed_16340 or Ksed_16350 or Ksed_18450.
- NAD(+) + isocitrate(3-) ⇌ NADH(2-) + CO(2) + 2-oxoglutarate in the intracellular. Isocitrate:NAD+ oxidoreductase (decarboxylating) (EC 1.1.1.286, 1.1.1.41), encoded by Ksed_19690.
- CO(2) + ADP + phosphoenolpyruvate ⇌ ATP + oxaloacetate in the intracellular. ATP:oxaloacetate carboxy-lyase (transphosphorylating;phosphoenolpyruvate-forming) (EC 4.1.1.49), no gene assigned.
- H2O + acetyl-CoA(4-) + oxaloacetate ⇌ H(+) + CoA + citrate in the intracellular. acetyl-CoA:oxaloacetate C-acetyltransferase (thioester-hydrolysing) (EC 2.3.3.1, 2.3.3.3, 4.1.3.7), encoded by Ksed_19470 or MetaCyc_GI4L_1939_MONOMER.
- H2O + cis-aconitate(3-) ⇌ citrate in the intracellular. citrate hydro-lyase (cis-aconitate-forming) (EC 4.2.1.3, 4.2.1.4), encoded by Ksed_15750 or MetaCyc_GI4L_1568_MONOMER.
- CoA + citrate + ATP ⇌ acetyl-CoA(4-) + oxaloacetate + ADP + phosphate in the intracellular. acetyl-CoA:oxaloacetate C-acetyltransferase [(pro-S)-carboxymethyl-forming, ADP-phosphorylating] (EC 2.3.3.8, 4.1.3.6), encoded by Ksed_19470.
- dihydrolipoylprotein + acetyl-CoA(4-) ⇌ CoA + [Dihydrolipoyllysine-residue acetyltransferase] S-acetyldihydrolipoyllysine in the intracellular. acetyl-CoA:enzyme N6-(dihydrolipoyl)lysine S-acetyltransferase (EC 2.3.1.12), encoded by Ksed_02370 or Ksed_04520 or Ksed_02350 or Ksed_02360 or Ksed_04530 or Ksed_04540 or Ksed_06120 or Ksed_08180 or Ksed_12060 or Ksed_16340.
- H(+) + NADH(2-) + oxaloacetate ⇌ NAD(+) + (S)-malate in the intracellular. (S)-malate:NAD+ oxidoreductase (EC 1.1.1.299, 1.1.1.37, 1.1.1.38), encoded by Ksed_07840 or MetaCyc_GI4L_780_MONOMER.
- H2O + fumarate(2-) ⇌ (S)-malate in the intracellular. (S)-malate hydro-lyase (fumarate-forming) (EC 4.2.1.2), encoded by Ksed_07330 or MetaCyc_GI4L_729_MONOMER.
- H(+) + NADH(2-) + Enzyme N6-(lipoyl)lysine ⇌ dihydrolipoylprotein + NAD(+) in the intracellular. enzyme N6-(dihydrolipoyl)lysine:NAD+ oxidoreductase (EC 1.8.1.4), encoded by Ksed_06120 or Ksed_08180 or Ksed_16340 or Ksed_16350 or Ksed_18450 or Ksed_02350 or Ksed_02360 or Ksed_02370 or Ksed_04520 or Ksed_04530 or Ksed_04540 or Ksed_12060.
- dihydrolipoylprotein + succinyl-CoA(5-) ⇌ CoA + [Dihydrolipoyllysine-residue succinyltransferase] S-succinyldihydrolipoyllysine in the intracellular. succinyl-CoA:enzyme N6-(dihydrolipoyl)lysine S-succinyltransferase (EC 2.3.1.61), encoded by Ksed_16350 or Ksed_06120 or Ksed_08180 or Ksed_16340 or Ksed_18450.
- pyruvate + ATP + bicarbonate ⇌ H(+) + oxaloacetate + ADP + phosphate in the intracellular. Pyruvate:carbon-dioxide ligase (ADP-forming) (EC 6.4.1.1), encoded by MetaCyc_GI4L_2675_MONOMER or MetaCyc_GI4L_815_MONOMER.
- H(+) + oxalatosuccinate(3-) + NADPH ⇌ NADP(+) + isocitrate(3-) in the intracellular. Isocitrate:NADP+ oxidoreductase (EC 1.1.1.42), encoded by Ksed_19690.
- H2O + cis-aconitate(3-) ⇌ isocitrate(3-) in the intracellular. isocitrate hydro-lyase (cis-aconitate-forming) (EC 4.2.1.3), encoded by Ksed_15750.
- ADP + phosphate + succinyl-CoA(5-) ⇌ CoA + succinate(2-) + ATP in the intracellular. Succinate:CoA ligase (ADP-forming) (EC 6.2.1.4, 6.2.1.5), encoded by Ksed_07730 or Ksed_07740.
- H(+) + CoA + succinate(2-) + GTP ⇌ GDP(2-) + phosphate + succinyl-CoA(5-) in the intracellular. Succinate:CoA ligase (GDP-forming) (EC 6.2.1.4), encoded by Ksed_07730 or Ksed_07740.
- H(+) + phosphate + IDP + succinyl-CoA(5-) ⇌ CoA + succinate(2-) + ITP(3-) in the intracellular. Succinate:CoA ligase (IDP-forming) (EC 6.2.1.4), encoded by Ksed_07730 or Ksed_07740.
- succinate(2-) + Ubiquinone ⇌ Ubiquinol + fumarate(2-) in the intracellular. Succinate:ubiquinone oxidoreductase (EC 1.3.5.1), encoded by Ksed_23320 or Ksed_23330 or Ksed_23340.

Genes: Ksed_02350, Ksed_02360, Ksed_04530, Ksed_04540, Ksed_12060, Ksed_06130, Ksed_02370, Ksed_04520, Ksed_06120, Ksed_08180, Ksed_16340, MetaCyc_GI4L_234_MONOMER, MetaCyc_GI4L_235_MONOMER, MetaCyc_GI4L_450_MONOMER, MetaCyc_GI4L_451_MONOMER, MetaCyc_GI4L_854_MONOMER, MetaCyc_GI4L_1201_MONOMER, Ksed_16350, Ksed_18450, Ksed_07730, Ksed_07740, Ksed_19690, MetaCyc_GI4L_1961_MONOMER, Ksed_07330, MetaCyc_GI4L_729_MONOMER, Ksed_15750, MetaCyc_GI4L_1568_MONOMER, Ksed_19470, MetaCyc_GI4L_1939_MONOMER, Ksed_07840, MetaCyc_GI4L_780_MONOMER, Ksed_23320, Ksed_23330, Ksed_23340, MetaCyc_GI4L_2675_MONOMER, MetaCyc_GI4L_815_MONOMER